Latilactobacillus_curvatus_ELA204093_testmultiplegenomes (TheMEMOLab/SalmonMicrobialGenomeAtlas_SMGA): Glutathione metabolism
Organism: Latilactobacillus curvatus
3 reactions and 4 genes.
The model file names no subsystems; reactions are grouped by the subsystem or pathway that their identifiers have in BiGG, VMH, KEGG or MetaCyc, so a group may be only a fragment of its pathway.

1. L cysteinylglycine dipeptidase, EC 3.4.11.1, 3.4.11.2, 3.4.11.23
   H2O + Cys Gly ⇌ Glycine + L-Cysteine  (cytosol)
   Genes: Latilactobacillus_curvatus_ELA204093__testmultiplegenomes.RAST.CDS.1880

2. L glutamate L cysteine gamma ligase ADP forming, EC 6.3.2.2
   ATP + L-Glutamate + L-Cysteine → ADP + Phosphate + H+ + Gamma-L-Glutamyl-L-cysteine  (cytosol)
   Genes: (Latilactobacillus_curvatus_ELA204093__testmultiplegenomes.RAST.CDS.541 or Latilactobacillus_curvatus_ELA204093__testmultiplegenomes.RAST.CDS.1442) or Latilactobacillus_curvatus_ELA204093__testmultiplegenomes.RAST.CDS.542

3. gamma L glutamyl L cysteine glycine ligase ADP forming, EC 6.3.2.3
   ATP + Glycine + Gamma-L-Glutamyl-L-cysteine → ADP + Phosphate + H+ + Reduced glutathione  (cytosol)
   Genes: Latilactobacillus_curvatus_ELA204093__testmultiplegenomes.RAST.CDS.1442 or Latilactobacillus_curvatus_ELA204093__testmultiplegenomes.RAST.CDS.541

Genes: Latilactobacillus_curvatus_ELA204093__testmultiplegenomes.RAST.CDS.1442, Latilactobacillus_curvatus_ELA204093__testmultiplegenomes.RAST.CDS.541, Latilactobacillus_curvatus_ELA204093__testmultiplegenomes.RAST.CDS.542, Latilactobacillus_curvatus_ELA204093__testmultiplegenomes.RAST.CDS.1880